One subsystem of 580026.0 (lanl/friendlyNets), a genome-scale metabolic model of Adlercreutzia mucosicola: 11 reactions and 6 genes.
The model file names no subsystems; reactions are grouped by the subsystem or pathway that their identifiers have in BiGG, VMH, KEGG or MetaCyc, so a group may be only a fragment of its pathway.

1. ATP:2-amino-4-hydroxy-6-hydroxymethyl-7,8-dihydropteridine 6'-pyrophosphotransferase, EC 2.7.6.3
   6-hydroxymethyl dihydropterin + ATP → AMP + H+ + 2-Amino-4-hydroxy-6-hydroxymethyl-7-8-dihydropteridinediphosphate  (cytosol)
   Genes: WP_028026940.1

2. 2-amino-4-hydroxy-6-hydroxymethyl-7,8-dihydropteridine-diphosphate:4-aminobenzoate 2-amino-4-hydroxydihydropteridine-6-methenyltransferase, EC 2.5.1.15
   ABEE + 2-Amino-4-hydroxy-6-hydroxymethyl-7-8-dihydropteridinediphosphate → PPi + H+ + Dihydropteroate  (cytosol)
   Genes: WP_028026940.1 or WP_028026940.1

3. 2-amino-4-hydroxy-6-hydroxymethyl-7,8-dihydropteridine:4-aminobenzoate 2-amino-4-hydroxydihydropteridine-6-methenyltransferase, EC 2.5.1.15
   ABEE + 6-hydroxymethyl dihydropterin ⇌ H2O + Dihydropteroate  (cytosol)
   Genes: WP_028026940.1 or WP_028026940.1

4. 7,8-dihydropteroate:L-glutamate ligase (ADP-forming), EC 6.3.2.12, 6.3.2.17
   ATP + L-Glutamate + Dihydropteroate → Dihydrofolate + ADP + Phosphate + H+  (cytosol)
   Genes: WP_028026871.1 and WP_028026871.1

5. GTP 8,9-hydrolase, EC 3.5.4.16
   H2O + GTP → Formamidopyrimidine nucleoside triphosphate  (cytosol)
   Genes: WP_028026052.1

6. formamidopyrimidine nucleoside triphosphate amidohydrolase, EC 3.5.4.16
   Formamidopyrimidine nucleoside triphosphate + H2O ⇌ 2,5-Diaminopyrimidine nucleoside triphosphate + Formate + H+  (cytosol)
   Genes: WP_028026052.1

7. 2,5-Diaminopyrimidine nucleoside triphosphate mutase, EC 3.5.4.16
   2,5-Diaminopyrimidine nucleoside triphosphate ⇌ 2,5-Diamino-6-(5'-triphosphoryl-3',4'-trihydroxy-2'-oxopentyl)- amino-4-oxopyrimidine  (cytosol)
   Genes: WP_028026904.1 or WP_028026052.1

8. 2-Amino-4-hydroxy-6-(erythro-1,2,3-trihydroxypropyl) dihydropteridine triphosphate hydrolase, EC 3.5.4.16
   2,5-Diamino-6-(5'-triphosphoryl-3',4'-trihydroxy-2'-oxopentyl)- amino-4-oxopyrimidine → 7,8-Dihydroneopterin 3'-triphosphate + H2O  (cytosol)
   Genes: WP_028026052.1

9. 2-Amino-4-hydroxy-6-(erythro-1,2,3-trihydroxypropyl) dihydropteridine triphosphate phosphohydrolase (alkaline optimum), EC 3.1.3.1
   3 H2O + 7,8-Dihydroneopterin 3'-triphosphate → Dihydroneopterin + 3 Phosphate + 3 H+  (cytosol)
   Genes: WP_156892007.1

10. Tetrahydrofolate:L-glutamate gamma-ligase (ADP-forming), EC 6.3.2.17
   ATP + L-Glutamate + Tetrahydrofolate → THF-L-glutamate + ADP + Phosphate + H+  (cytosol)
   Genes: WP_028026871.1

11. 7-aminomethyl-7-carbaguanine:NADP+ oxidoreductase, EC 1.7.1.13
   Base Q + 2 NADP ⇌ 7-Cyano-7-deazaguanine + 2 NADPH + 3 H+  (cytosol)
   Genes: WP_257482914.1

Genes: WP_028026940.1, WP_028026052.1, WP_028026904.1, WP_156892007.1, WP_028026871.1, WP_257482914.1

Subsystem: Folate biosynthesis